One subsystem of AGORA2 Staphylococcus aureus M0780, a genome-scale metabolic model of Staphylococcus aureus M0780, version 2.01: 160 reactions and 22 genes (part 1 of 2).

1. 14-methyl-hexa-decanoyl-ACP[acyl-carrier-protein] transferase, EC 2.3.1.180
   14-methyl-hexa-decanoyl-ACP + CoA <-> acyl carrier protein + fa12coa,Anteiso-C17:0 CoA Anteisoheptadecanoyl-CoA  (cytosol)
   Genes: U3G_RS09550
   MetaNetX MNXR53361

2. 2-methylbutanoyl-CoA[acyl-carrier-protein] transferase, EC 2.3.1.180
   2-methylbutanoyl-CoA(4-) + acyl carrier protein <-> 2-methylbutanoyl-ACP,2-methylbutyryl-ACP + CoA  (cytosol)
   Genes: U3G_RS09550
   MetaNetX MNXR53357

3. 12-methyl-tetra-decanoyl-ACP[acyl-carrier-protein] transferase, EC 2.3.1.180
   12-methyl-tetra-decanoyl-ACP + CoA <-> acyl carrier protein + fa4coa,Anteiso-C15:0 CoA Anteisopentadecanoyl-CoA  (cytosol)
   Genes: U3G_RS09550
   MetaNetX MNXR53360

4. 2-methylpropionyl-CoA[acyl-carrier-protein] transferase, EC 2.3.1.180
   acyl carrier protein + isobutyryl-CoA(4-) <-> 2-methylpropionyl-ACP,isobutyryl-ACP + CoA  (cytosol)
   Genes: U3G_RS09550
   MetaNetX MNXR53359

5. 14-methyl-pentadecanoyl-ACP[acyl-carrier-protein] transferase, EC 2.3.1.180
   14-methyl-pentadecanoyl-ACP + CoA <-> acyl carrier protein + fa6coa,Iso-C16:0 CoA Isohexadecanoyl-CoA  (cytosol)
   Genes: U3G_RS09550
   MetaNetX MNXR53365

6. 15-methyl-hexa-decanoyl-ACP[acyl-carrier-protein] transferase, EC 2.3.1.180
   15-methyl-hexa-decanoyl-ACP + CoA <-> acyl carrier protein + fa11coa, Iso-C17:0 CoA Isoheptadecanoyl-CoA  (cytosol)
   Genes: U3G_RS09550
   MetaNetX MNXR53363

7. 13-methyl-tetra-decanoyl-ACP[acyl-carrier-protein] transferase, EC 2.3.1.180
   13-methyl-tetra-decanoyl-ACP + CoA <-> acyl carrier protein + fa3coa,Iso-C15:0 CoA Isopentadecanoyl-CoA  (cytosol)
   Genes: U3G_RS09550
   MetaNetX MNXR53362

8. 12-methyl-tridecanoyl-ACP[acyl-carrier-protein] transferase, EC 2.3.1.180
   12-methyl-tridecanoyl-ACP + CoA <-> acyl carrier protein + fa1coa,Iso-C14:0 CoA Isotetradecanoyl-CoA  (cytosol)
   Genes: U3G_RS09550
   MetaNetX MNXR53364

9. 3-methylbutanoyl-CoA[acyl-carrier-protein] transferase, EC 2.3.1.180
   acyl carrier protein + Isovaleryl-CoA <-> 3-methylbutanoyl-ACP,isovaleryl-ACP + CoA  (cytosol)
   Genes: U3G_RS09550
   MetaNetX MNXR53358

10. hexadecanoyl-ACP[acyl-carrier-protein] transferase, EC 2.3.1.180
   CoA + Palmitoyl-ACP (n-C16:0ACP) <-> acyl carrier protein + Palmitoyl-CoA (n-C16:0CoA)  (cytosol)
   Genes: U3G_RS09550
   MetaNetX MNXR78083

11. stearyl-ACP[acyl-carrier-protein] transferase, EC 2.3.1.180
   CoA + Octadecanoyl-ACP (n-C18:0ACP) <-> acyl carrier protein + Stearoyl-CoA (n-C18:0CoA)  (cytosol)
   Genes: U3G_RS09550
   MetaNetX MNXR53368

12. tetradecanoyl-ACP[acyl-carrier-protein] transferase, EC 2.3.1.180
   CoA + Myristoyl-ACP (n-C14:0ACP) <-> acyl carrier protein + Tetradecanoyl-CoA (n-C14:0CoA)  (cytosol)
   Genes: U3G_RS09550
   MetaNetX MNXR53366

13. myristoyl-1-acylglycerol-3-phosphate O-acyltransferase, EC 2.3.1.51
   1-tetradecanoyl-sn-glycerol 3-phosphate + Tetradecanoyl-CoA (n-C14:0CoA) -> CoA + 1,2-ditetradecanoyl-sn-glycerol 3-phosphate  (cytosol)
   Genes: U3G_RS11970
   MetaNetX MNXR94333

14. CDP-diacylglycerol synthetase (n-C14:0), EC 2.7.7.41
   CTP + H+ + 1,2-ditetradecanoyl-sn-glycerol 3-phosphate -> CDP-1,2-ditetradecanoylglycerol + Diphosphate  (cytosol)
   Genes: U3G_RS09710
   MetaNetX MNXR82152

15. Phosphatidylglycerol synthase (n-C14:0), EC 2.7.8.5
   CDP-1,2-ditetradecanoylglycerol + Glycerol 3-phosphate -> CMP + H+ + Phosphatidylglycerophosphate (ditetradecanoyl, n-C14:0)  (cytosol)
   Genes: U3G_RS09820
   MetaNetX MNXR69693

16. stearoyl-1-acylglycerol-3-phosphate O-acyltransferase, EC 2.3.1.51
   1-octadecanoyl-sn-glycerol 3-phosphate + Stearoyl-CoA (n-C18:0CoA) -> CoA + 1,2-dioctadecanoyl-sn-glycerol 3-phosphate  (cytosol)
   Genes: U3G_RS11970
   MetaNetX MNXR94334

17. CDP-diacylglycerol synthetase (n-C18:0), EC 2.7.7.41
   CTP + H+ + 1,2-dioctadecanoyl-sn-glycerol 3-phosphate -> CDP-1,2-dioctadecanoylglycerol + Diphosphate  (cytosol)
   Genes: U3G_RS09710
   MetaNetX MNXR82154

18. Phosphatidylglycerol synthase (n-C18:0), EC 2.7.8.5
   CDP-1,2-dioctadecanoylglycerol + Glycerol 3-phosphate -> CMP + H+ + Phosphatidylglycerophosphate (dioctadecanoyl, n-C18:0)  (cytosol)
   Genes: U3G_RS09820
   MetaNetX MNXR69698

19. phosphatidylglycerol phosphate phosphatase (n-C18:0), EC 3.1.3.27
   H2O + Phosphatidylglycerophosphate (dioctadecanoyl, n-C18:0) -> Phosphatidylglycerol (dioctadecanoyl, n-C18:0) + phosphate  (cytosol)
   MetaNetX MNXR69686

20. stearoyl-cardiolipin synthase, EC 2.7.8.-
   2 Phosphatidylglycerol (dioctadecanoyl, n-C18:0) <-> cardiolipin (tetraoctadecanoyl, n-C18:0) + Glycerol  (cytosol)
   Genes: U3G_RS14140 or U3G_RS10000
   MetaNetX MNXR80555

21. myristoyl-cardiolipin synthase, EC 2.7.8.-
   2 Phosphatidylglycerol (ditetradecanoyl, n-C14:0) <-> cardiolipin (tetratetradecanoyl, n-C14:0) + Glycerol  (cytosol)
   Genes: U3G_RS10000 or U3G_RS14140
   MetaNetX MNXR94338

22. palmitoyl-cardiolipin synthase, EC 2.7.8.-
   2 Phosphatidylglycerol (dihexadecanoyl, n-C16:0) <-> cardiolipin (tetrahexadecanoyl, n-C16:0) + Glycerol  (cytosol)
   Genes: U3G_RS10000 or U3G_RS14140
   MetaNetX MNXR80553

23. anteisopentadecanoyl-cardiolipin synthase, EC 2.7.8.-
   2 Phosphatidylglycerol (12-methyl-tetradecanoyl, anteiso-C15) <-> cardiolipin (12-methyl-tetradecanoyl, anteiso-C15) + Glycerol  (cytosol)
   Genes: U3G_RS10000 or U3G_RS14140
   MetaNetX MNXR80560

24. anteisoheptadecanoyl-cardiolipin synthase, EC 2.7.8.-
   2 Phosphatidylglycerol (14-methyl-hexadecanoyl, anteiso-C17) <-> cardiolipin (14-methyl-hexadecanoyl, anteiso-C17) + Glycerol  (cytosol)
   Genes: U3G_RS10000 or U3G_RS14140
   MetaNetX MNXR80557

25. isotetradecanoyl-cardiolipin synthase, EC 2.7.8.-
   2 Phosphatidylglycerol (12-methyltridecanoyl, iso-C14) <-> cardiolipin (12-methyl-tridecanoyl, iso-C14) + Glycerol  (cytosol)
   Genes: U3G_RS10000 or U3G_RS14140
   MetaNetX MNXR80558

26. isopentadecanoyl-cardiolipin synthase, EC 2.7.8.-
   2 Phosphatidylglycerol (13-methyltetradecanoyl, iso-C15) <-> cardiolipin (13-methyl-tetradecanoyl, iso-C15) + Glycerol  (cytosol)
   Genes: U3G_RS10000 or U3G_RS14140
   MetaNetX MNXR80559

27. isohexadecanoyl-cardiolipin synthase, EC 2.7.8.-
   2 Phosphatidylglycerol (14-methylpentadecanoyl, iso-C16) <-> cardiolipin (14-methyl-pentadecanoyl, iso-C16) + Glycerol  (cytosol)
   Genes: U3G_RS14140 or U3G_RS10000
   MetaNetX MNXR80561

28. isoheptadecanoyl-cardiolipin synthase, EC 2.7.8.-
   2 Phosphatidylglycerol (15-methyl-hexadecanoyl, iso-C17) <-> cardiolipin (15-methyl-hexadecanoyl, iso-C17) + Glycerol  (cytosol)
   Genes: U3G_RS10000 or U3G_RS14140
   MetaNetX MNXR80556

29. Glycerol Kinase, EC 2.7.1.30
   ATP + Glycerol -> ADP + Glycerol 3-phosphate + H+  (cytosol)
   Genes: U3G_RS09900
   Rhea 21647; KEGG R00847; MetaNetX MNXR100348

30. glycerol-3-phosphate acyltransferase (C12:0), EC 2.3.1.15
   Dodecanoyl-ACP (n-C12:0ACP) + Glycerol 3-phosphate -> 1-acyl-sn-glycerol 3-phosphate(2-) + acyl carrier protein  (cytosol)
   Genes: U3G_RS10170 and U3G_RS09545
   MetaNetX MNXR55513

31. 1-tetradecanoyl-sn-glycerol 3-phosphate O-acyltransferase (n-C12:0), EC 2.3.1.51
   1-acyl-sn-glycerol 3-phosphate(2-) + Dodecanoyl-ACP (n-C12:0ACP) -> acyl carrier protein + 1,2-didodecanoyl-sn-glycerol 3-phosphate  (cytosol)
   Genes: U3G_RS11970
   MetaNetX MNXR68311

32. CDP-diacylglycerol synthetase (n-C12:0), EC 2.7.7.41
   CTP + H+ + 1,2-didodecanoyl-sn-glycerol 3-phosphate -> CDP-1,2-didodecanoylglycerol + Diphosphate  (cytosol)
   Genes: U3G_RS09710
   MetaNetX MNXR68647

33. Phosphatidylglycerol synthase (n-C12:0), EC 2.7.8.5
   CDP-1,2-didodecanoylglycerol + Glycerol 3-phosphate -> CMP + H+ + Phosphatidylglycerophosphate (didodecanoyl, n-C12:0)  (cytosol)
   Genes: U3G_RS09820
   MetaNetX MNXR69692

34. Lysophospholipase L1 (2-acylglycerophosphotidate, n-C12:0), EC 3.1.1.5
   1-acyl-sn-glycerol 3-phosphate(2-) + H2O -> laurate + Glycerol 3-phosphate + H+  (cytosol)
   Genes: U3G_RS12150 or U3G_RS09910
   MetaNetX MNXR3269

35. glycerol-3-phosphate acyltransferase (C14:0), EC 2.3.1.15
   Glycerol 3-phosphate + Myristoyl-ACP (n-C14:0ACP) -> 1-tetradecanoyl-sn-glycerol 3-phosphate + acyl carrier protein  (cytosol)
   Genes: U3G_RS10170 and U3G_RS09545
   MetaNetX MNXR69065

36. 1-tetradecanoyl-sn-glycerol 3-phosphate O-acyltransferase (n-C14:0), EC 2.3.1.51
   1-tetradecanoyl-sn-glycerol 3-phosphate + Myristoyl-ACP (n-C14:0ACP) -> acyl carrier protein + 1,2-ditetradecanoyl-sn-glycerol 3-phosphate  (cytosol)
   Genes: U3G_RS11970
   MetaNetX MNXR81582

37. Lysophospholipase L1 (2-acylglycerophosphotidate, n-C14:0), EC 3.1.1.5
   1-tetradecanoyl-sn-glycerol 3-phosphate + H2O -> Glycerol 3-phosphate + H+ + tetradecanoate (n-C14:0)  (cytosol)
   Genes: U3G_RS12150 or U3G_RS09910
   MetaNetX MNXR3270

38. glycerol-3-phosphate acyltransferase (C14:1), EC 2.3.1.15
   Glycerol 3-phosphate + cis-tetradec-7-enoyl-[acyl-carrier protein] (n-C14:1) -> 1-tetradec-7-enoyl-sn-glycerol 3-phosphate + acyl carrier protein  (cytosol)
   Genes: U3G_RS09545 and U3G_RS10170
   MetaNetX MNXR69066

39. 1-tetradec-7-enoyl-sn-glycerol 3-phosphate O-acyltransferase (n-C14:1), EC 2.3.1.51
   1-tetradec-7-enoyl-sn-glycerol 3-phosphate + cis-tetradec-7-enoyl-[acyl-carrier protein] (n-C14:1) -> acyl carrier protein + 1,2-ditetradec-7-enoyl-sn-glycerol 3-phosphate  (cytosol)
   Genes: U3G_RS11970
   MetaNetX MNXR68313

40. CDP-diacylglycerol synthetase (n-C14:1), EC 2.7.7.41
   CTP + H+ + 1,2-ditetradec-7-enoyl-sn-glycerol 3-phosphate -> CDP-1,2-ditetradec-7-enoylglycerol + Diphosphate  (cytosol)
   Genes: U3G_RS09710
   MetaNetX MNXR68649

41. Phosphatidylglycerol synthase (n-C14:1), EC 2.7.8.5
   CDP-1,2-ditetradec-7-enoylglycerol + Glycerol 3-phosphate -> CMP + H+ + Phosphatidylglycerophosphate (ditetradec-7-enoyl, n-C14:1)  (cytosol)
   Genes: U3G_RS09820
   MetaNetX MNXR69694

42. Lysophospholipase L1 (2-acylglycerophosphotidate, n-C14:1), EC 3.1.1.5
   1-tetradec-7-enoyl-sn-glycerol 3-phosphate + H2O -> Glycerol 3-phosphate + H+ + tetradecenoate (n-C14:1)  (cytosol)
   Genes: U3G_RS09910 or U3G_RS12150
   MetaNetX MNXR69333

43. glycerol-3-phosphate acyltransferase (C16:0), EC 2.3.1.15
   Glycerol 3-phosphate + Palmitoyl-ACP (n-C16:0ACP) -> 1-hexadecanoyl-sn-glycerol 3-phosphate + acyl carrier protein  (cytosol)
   Genes: U3G_RS10170 and U3G_RS09545
   MetaNetX MNXR69067

44. palmitoyl-1-acylglycerol-3-phosphate O-acyltransferase, EC 2.3.1.51
   1-hexadecanoyl-sn-glycerol 3-phosphate + Palmitoyl-CoA (n-C16:0CoA) -> CoA + 1,2-dihexadecanoyl-sn-glycerol 3-phosphate  (cytosol)
   Genes: U3G_RS11970
   MetaNetX MNXR94332

45. CDP-diacylglycerol synthetase (n-C16:0), EC 2.7.7.41
   CTP + H+ + 1,2-dihexadecanoyl-sn-glycerol 3-phosphate -> CDP-1,2-dihexadecanoylglycerol + Diphosphate  (cytosol)
   Genes: U3G_RS09710
   MetaNetX MNXR82153

46. Phosphatidylglycerol synthase (n-C16:0), EC 2.7.8.5
   CDP-1,2-dihexadecanoylglycerol + Glycerol 3-phosphate -> CMP + H+ + Phosphatidylglycerophosphate (dihexadecanoyl, n-C16:0)  (cytosol)
   Genes: U3G_RS09820
   MetaNetX MNXR69695

47. 1-hexadecanoyl-sn-glycerol 3-phosphate O-acyltransferase (n-C16:0), EC 2.3.1.51
   1-hexadecanoyl-sn-glycerol 3-phosphate + Palmitoyl-ACP (n-C16:0ACP) -> acyl carrier protein + 1,2-dihexadecanoyl-sn-glycerol 3-phosphate  (cytosol)
   Genes: U3G_RS11970
   MetaNetX MNXR81583

48. Lysophospholipase L1 (2-acylglycerophosphotidate, n-C16:0), EC 3.1.1.5
   1-hexadecanoyl-sn-glycerol 3-phosphate + H2O -> Glycerol 3-phosphate + H+ + Hexadecanoate (n-C16:0)  (cytosol)
   Genes: U3G_RS12150 or U3G_RS09910
   MetaNetX MNXR69334

49. glycerol-3-phosphate acyltransferase (C16:1), EC 2.3.1.15
   Glycerol 3-phosphate + cis-hexadec-9-enoyl-[acyl-carrier protein] (n-C16:1) -> 1-hexadec-9-enoyl-sn-glycerol 3-phosphate + acyl carrier protein  (cytosol)
   Genes: U3G_RS09545 and U3G_RS10170
   MetaNetX MNXR82925

50. 1-hexadec-7-enoyl-sn-glycerol 3-phosphate O-acyltransferase (n-C16:1), EC 2.3.1.51
   1-hexadec-9-enoyl-sn-glycerol 3-phosphate + cis-hexadec-9-enoyl-[acyl-carrier protein] (n-C16:1) -> acyl carrier protein + 1,2-dihexadec-9-enoyl-sn-glycerol 3-phosphate  (cytosol)
   Genes: U3G_RS11970
   MetaNetX MNXR81585

51. CDP-diacylglycerol synthetase (n-C16:1), EC 2.7.7.41
   CTP + H+ + 1,2-dihexadec-9-enoyl-sn-glycerol 3-phosphate -> CDP-1,2-dihexadec-9-enoylglycerol + Diphosphate  (cytosol)
   Genes: U3G_RS09710
   MetaNetX MNXR68652

52. Phosphatidylglycerol synthase (n-C16:1), EC 2.7.8.5
   CDP-1,2-dihexadec-9-enoylglycerol + Glycerol 3-phosphate -> CMP + H+ + Phosphatidylglycerophosphate (dihexadec-9-enoyl, n-C16:1)  (cytosol)
   Genes: U3G_RS09820
   MetaNetX MNXR69697

53. Lysophospholipase L1 (2-acylglycerophosphotidate, n-C16:1), EC 3.1.1.5
   1-hexadec-9-enoyl-sn-glycerol 3-phosphate + H2O -> Glycerol 3-phosphate + H+ + Hexadecenoate (n-C16:1)  (cytosol)
   Genes: U3G_RS12150 or U3G_RS09910
   MetaNetX MNXR80380

54. glycerol-3-phosphate acyltransferase (C18:0), EC 2.3.1.15
   Glycerol 3-phosphate + Octadecanoyl-ACP (n-C18:0ACP) -> 1-octadecanoyl-sn-glycerol 3-phosphate + acyl carrier protein  (cytosol)
   Genes: U3G_RS09545 and U3G_RS10170
   MetaNetX MNXR82926

55. 1-octadecanoyl-sn-glycerol 3-phosphate O-acyltransferase (n-C18:0), EC 2.3.1.51
   1-octadecanoyl-sn-glycerol 3-phosphate + Octadecanoyl-ACP (n-C18:0ACP) -> acyl carrier protein + 1,2-dioctadecanoyl-sn-glycerol 3-phosphate  (cytosol)
   Genes: U3G_RS11970
   MetaNetX MNXR81586

56. Phosphatidate phosphatase (n-C18:0), EC 3.1.3.4
   H2O + 1,2-dioctadecanoyl-sn-glycerol 3-phosphate -> 1,2-Diacyl-sn-glycerol (dioctadecanoyl, n-C18:0) + phosphate  (cytosol)
   MetaNetX MNXR94236

57. diacylglycerol kinase (n-C18:0), EC 2.7.1.107
   1,2-Diacyl-sn-glycerol (dioctadecanoyl, n-C18:0) + ATP -> ADP + H+ + 1,2-dioctadecanoyl-sn-glycerol 3-phosphate  (cytosol)
   Genes: U3G_RS11205
   MetaNetX MNXR94183

58. Lysophospholipase L1 (2-acylglycerophosphotidate, n-C18:0), EC 3.1.1.5
   1-octadecanoyl-sn-glycerol 3-phosphate + H2O -> Glycerol 3-phosphate + H+ + octadecanoate (n-C18:0)  (cytosol)
   Genes: U3G_RS12150 or U3G_RS09910
   MetaNetX MNXR69336

59. glycerol-3-phosphate acyltransferase (C18:1), EC 2.3.1.15
   Glycerol 3-phosphate + cis-octadec-11-enoyl-[acyl-carrier protein] (n-C18:1) -> 1-octadec-11-enoyl-sn-glycerol 3-phosphate + acyl carrier protein  (cytosol)
   Genes: U3G_RS09545 and U3G_RS10170
   MetaNetX MNXR82928

60. 1-octadec-7-enoyl-sn-glycerol 3-phosphate O-acyltransferase (n-C18:1), EC 2.3.1.51
   1-octadec-11-enoyl-sn-glycerol 3-phosphate + cis-octadec-11-enoyl-[acyl-carrier protein] (n-C18:1) -> acyl carrier protein + 1,2-dioctadec-11-enoyl-sn-glycerol 3-phosphate  (cytosol)
   Genes: U3G_RS11970
   MetaNetX MNXR81588

61. CDP-diacylglycerol synthetase (n-C18:1), EC 2.7.7.41
   CTP + H+ + 1,2-dioctadec-11-enoyl-sn-glycerol 3-phosphate -> CDP-1,2-dioctadec-11-enoylglycerol + Diphosphate  (cytosol)
   Genes: U3G_RS09710
   MetaNetX MNXR68654

62. Phosphatidylglycerol synthase (n-C18:1), EC 2.7.8.5
   CDP-1,2-dioctadec-11-enoylglycerol + Glycerol 3-phosphate -> CMP + H+ + Phosphatidylglycerophosphate (dioctadec-11-enoyl, n-C18:1)  (cytosol)
   Genes: U3G_RS09820
   MetaNetX MNXR69699

63. Lysophospholipase L1 (2-acylglycerophosphotidate, n-C18:1), EC 3.1.1.5
   1-octadec-11-enoyl-sn-glycerol 3-phosphate + H2O -> Glycerol 3-phosphate + H+ + octadecenoate (n-C18:1)  (cytosol)
   Genes: U3G_RS12150 or U3G_RS09910
   MetaNetX MNXR69337

64. anteisopentadecanoyl-glycerol-3-phosphate O-acyltransferase, EC 2.3.1.15
   fa4coa,Anteiso-C15:0 CoA Anteisopentadecanoyl-CoA + Glycerol 3-phosphate + H+ -> 1-anteisopentadecanoyl-sn-glycerol 3-phosphate (12-methyl-tetradecanoyl, anteiso-C15) + CoA  (cytosol)
   Genes: U3G_RS10170 and U3G_RS09545
   MetaNetX MNXR28666

65. anteisopentadecanoyl-1-acylglycerol-3-phosphate O-acyltransferase, EC 2.3.1.51
   1-anteisopentadecanoyl-sn-glycerol 3-phosphate (12-methyl-tetradecanoyl, anteiso-C15) + fa4coa,Anteiso-C15:0 CoA Anteisopentadecanoyl-CoA -> CoA + H+ + 1,2-dianteisopentadecanoyl-sn-glycerol 3-phosphate (12-methyl-tetradecanoyl, anteiso-C15)  (cytosol)
   Genes: U3G_RS11970
   MetaNetX MNXR28675

66. anteisopentadecanoyl-phosphatidate cytidylyltransferase, EC 2.7.7.41
   CTP + H+ + 1,2-dianteisopentadecanoyl-sn-glycerol 3-phosphate (12-methyl-tetradecanoyl, anteiso-C15) -> CDP-1,2-dianteisopentadecanoylglycerol (12-methyl-tetradecanoyl, anteiso-C15) + Diphosphate  (cytosol)
   Genes: U3G_RS09710
   MetaNetX MNXR80505

67. anteisopentadecanoyl-CDPdiacylglycerolsn-glycerol-3-phosphate 3-phosphatidyltransferase, EC 2.7.8.5
   CDP-1,2-dianteisopentadecanoylglycerol (12-methyl-tetradecanoyl, anteiso-C15) + Glycerol 3-phosphate -> CMP + H+ + Phosphatidylglycerophosphate (12-methyl-tetradecanoyl, anteiso-C15)  (cytosol)
   Genes: U3G_RS09820
   MetaNetX MNXR28720

68. anteisoheptadecanoyl-glycerol-3-phosphate O-acyltransferase, EC 2.3.1.15
   fa12coa,Anteiso-C17:0 CoA Anteisoheptadecanoyl-CoA + Glycerol 3-phosphate -> 1-anteisoheptadecanoyl-sn-glycerol 3-phosphate (14-methyl-hexadecanoyl, anteiso-C17) + CoA  (cytosol)
   Genes: U3G_RS10170 and U3G_RS09545
   MetaNetX MNXR28663

69. anteisoheptadecanoyl-1-acylglycerol-3-phosphate O-acyltransferase, EC 2.3.1.51
   1-anteisoheptadecanoyl-sn-glycerol 3-phosphate (14-methyl-hexadecanoyl, anteiso-C17) + fa12coa,Anteiso-C17:0 CoA Anteisoheptadecanoyl-CoA -> CoA + 1,2-dianteisoheptadecanoyl-sn-glycerol 3-phosphate (14-methyl-hexadecanoyl, anteiso-C17)  (cytosol)
   Genes: U3G_RS11970
   MetaNetX MNXR28671

70. anteisoheptadecanoyl-phosphatidate cytidylyltransferase, EC 2.7.7.41
   CTP + H+ + 1,2-dianteisoheptadecanoyl-sn-glycerol 3-phosphate (14-methyl-hexadecanoyl, anteiso-C17) -> CDP-1,2-dianteisoheptadecanoylglycerol (14-methyl-hexadecanoyl, anteiso-C17) + Diphosphate  (cytosol)
   Genes: U3G_RS09710
   MetaNetX MNXR80502

71. anteisoheptadecanoyl-CDPdiacylglycerolsn-glycerol-3-phosphate 3-phosphatidyltransferase, EC 2.7.8.5
   CDP-1,2-dianteisoheptadecanoylglycerol (14-methyl-hexadecanoyl, anteiso-C17) + Glycerol 3-phosphate -> CMP + H+ + Phosphatidylglycerophosphate (14-methyl-hexadecanoyl, anteiso-C17)  (cytosol)
   Genes: U3G_RS09820
   MetaNetX MNXR28717

72. anteisoheptadecanoyl-Phosphatidylglycerophosphate phosphohydrolase, EC 3.1.3.27
   H2O + Phosphatidylglycerophosphate (14-methyl-hexadecanoyl, anteiso-C17) -> Phosphatidylglycerol (14-methyl-hexadecanoyl, anteiso-C17) + phosphate  (cytosol)
   MetaNetX MNXR28723

73. anteisoheptadecanoyl-CDPdiacylglycerol-serine O-phosphatidyltransferase, EC 2.7.8.8
   CDP-1,2-dianteisoheptadecanoylglycerol (14-methyl-hexadecanoyl, anteiso-C17) + L-serine -> CMP + H+ + Phosphatidylserine (14-methyl-hexadecanoyl, anteiso-C17)  (cytosol)
   MetaNetX MNXR28684

74. anteisoheptadecanoyl-phosphatidylserine decarboxylase, EC 4.1.1.65
   H+ + Phosphatidylserine (14-methyl-hexadecanoyl, anteiso-C17) -> CO2 + Phosphatidylethanolamine (14-methyl-hexadecanoyl, anteiso-C17)  (cytosol)
   MetaNetX MNXR28690

75. anteisoheptadecanoyl-phosphatidic acid phosphatase, EC 3.1.3.4
   H2O + 1,2-dianteisoheptadecanoyl-sn-glycerol 3-phosphate (14-methyl-hexadecanoyl, anteiso-C17) -> 1,2-Dianteisoheptadecanoyl-sn-glycerol + phosphate  (cytosol)
   MetaNetX MNXR28696

76. anteisoheptadecanoyl-UDP-glucosyltransferase (monoglucosyl)
   1,2-Dianteisoheptadecanoyl-sn-glycerol + UDPglucose <-> H+ + Monoglucosyl-1,2 dianteisoheptadecanoylglycerol + UDP  (cytosol)
   Genes: U3G_RS08500
   MetaNetX MNXR80529

77. anteisoheptadecanoyl-UDP-glucosyltransferase (diglucosyl)
   Monoglucosyl-1,2 dianteisoheptadecanoylglycerol + UDPglucose <-> Diglucosyl-1,2 dianteisoheptadecanoylglycerol + H+ + UDP  (cytosol)
   Genes: U3G_RS08500
   MetaNetX MNXR80520

78. anteisoheptadecanoyl-Diacylglycerol kinase, EC 2.7.1.107
   1,2-Dianteisoheptadecanoyl-sn-glycerol + ATP -> ADP + H+ + 1,2-dianteisoheptadecanoyl-sn-glycerol 3-phosphate (14-methyl-hexadecanoyl, anteiso-C17)  (cytosol)
   Genes: U3G_RS11205
   MetaNetX MNXR28711

79. isotetradecanoyl-glycerol-3-phosphate O-acyltransferase, EC 2.3.1.15
   Glycerol 3-phosphate + H+ + fa1coa,Iso-C14:0 CoA Isotetradecanoyl-CoA -> 1-isotetradecanoyl-sn-glycerol 3-phosphate (12-methyl-tridecanoyl, iso-C14) + CoA  (cytosol)
   Genes: U3G_RS10170 and U3G_RS09545
   MetaNetX MNXR28664

80. isotetradecanoyl-1-acylglycerol-3-phosphate O-acyltransferase, EC 2.3.1.51
   1-isotetradecanoyl-sn-glycerol 3-phosphate (12-methyl-tridecanoyl, iso-C14) + fa1coa,Iso-C14:0 CoA Isotetradecanoyl-CoA -> CoA + H+ + 1,2-diisotetradecanoyl-sn-glycerol 3-phosphate (12-methyl-tridecanoyl, iso-C14)  (cytosol)
   Genes: U3G_RS11970
   MetaNetX MNXR28673

81. isotetradecanoyl-phosphatidate cytidylyltransferase, EC 2.7.7.41
   CTP + H+ + 1,2-diisotetradecanoyl-sn-glycerol 3-phosphate (12-methyl-tridecanoyl, iso-C14) -> CDP-1,2-diisotetradecanoylglycerol (12-methyl-tridecanoyl, iso-C14) + Diphosphate  (cytosol)
   Genes: U3G_RS09710
   MetaNetX MNXR80503

Subsystem: Glycerophospholipid metabolism